# Biosynthesis of various plant secondary metabolites - Mycobacterium tuberculosis variant bovis BCG Pasteur 1173P2
KEGG pathway mbb00999
Organism: Mycobacterium tuberculosis variant bovis BCG Pasteur 1173P2 (Prokaryotes > Bacteria > Actinomycetota > Mycobacterium)
The steps and any description are KEGG's general ones. This genome's genes are matched to them by orthology.
Class: Metabolism > Biosynthesis of other secondary metabolites

[Reactions]
* L-Methionine => S-Adenosyl-L-methionine. Orthophosphate + Diphosphate + S-Adenosyl-L-methionine <=> ATP + L-Methionine + H2O (R00177, EC 2.5.1.6). Catalysed by S-adenosylmethionine synthetase: metK (BCG_1453).
* cis-beta-D-Glucosyl-2-hydroxycinnamate => cis-2-Hydroxycinnamate. cis-beta-D-Glucosyl-2-hydroxycinnamate + H2O <=> cis-2-Hydroxycinnamate + D-Glucose (R04998, EC 3.2.1.21). Catalysed by beta-glucosidase: bglS (BCG_0223).
